A KEGG organism pathway
Organism: Leishmania sp. Ghana 2012 LV757 (Eukaryotes > Protists > Euglenozoa > Kinetoplasts)
The steps and any description are KEGG's general ones. This genome's genes are matched to them by orthology.

[Reactions]
  1-Phosphatidyl-D-myo-inositol => (GlcNAc)1 (Ino-P)1. UDP-N-acetyl-D-glucosamine + 1-Phosphatidyl-D-myo-inositol <=> UDP + G00143 (R05916, EC 2.4.1.198). Catalysed by phosphatidylinositol N-acetylglucosaminyltransferase subunit A: GH5_02375 (94177892); phosphatidylinositol N-acetylglucosaminyltransferase subunit C: GH5_00179 (94175830); phosphatidylinositol N-acetylglucosaminyltransferase subunit P: GH5_00521 (94176162); dolichol phosphate-mannose biosynthesis regulatory protein: GH5_06353 (94181664).
  (GlcNAc)1 (Ino-P)1 => (GlcN)1 (Ino-P)1. G00143 + H2O <=> G00144 + Acetate (R05917, EC 3.5.1.89). Catalysed by N-acetylglucosaminylphosphatidylinositol deacetylase: GH5_07189 (94182451).
  (GlcN)1 (Ino(acyl)-P)1 => (GlcN)1 (Ino(acyl)-P)1 (Man)1. Dolichyl phosphate D-mannose + G00145 <=> Dolichyl phosphate + G00146 (R05919, EC 2.4.1.-). Catalysed by GPI mannosyltransferase 1 subunit M: GH5_02758 (94178260).
  (GlcN)1 (Ino(acyl)-P)1 (Man)3 (EtN)1 (P)1 => (GlcN)1 (Ino(acyl)-P)1 (Man)3 (EtN)2 (P)2. Phosphatidylethanolamine + G00149 <=> 1,2-Diacyl-sn-glycerol + G13044 (R08107, EC 2.7.-.-). Catalysed by GPI ethanolamine phosphate transferase 3 subunit O: GH5_04780 (94180201).
  (GlcN)1 (Ino(acyl)-P)1 (Man)4 (EtN)1 (P)1 + Phosphatidylethanolamine => (GlcN)1 (Ino(acyl)-P)1 (Man)4 (EtN)2 (P)2. Phosphatidylethanolamine + G00140 <=> 1,2-Diacyl-sn-glycerol + G00141 (R05923, EC 2.7.-.-). Catalysed by GPI ethanolamine phosphate transferase 3 subunit O: GH5_04780.
  Cerotoyl-CoA + C22967 => C22968. C22967 + Cerotoyl-CoA <=> C22968 + CoA (R13397). Catalysed by membrane-bound O-acyltransferase GUP1_2: GH5_07469 (94182718).

[Other genes on the map]
  GH5_07050 (94182318): GPI-anchor transamidase subunit K [K05290]

Name of this pathway: Glycosylphosphatidylinositol (GPI)-anchor biosynthesis - Leishmania sp. Ghana 2012 LV757
KEGG pathway leis00563
Class: Metabolism > Glycan biosynthesis and metabolism
